One subsystem of AGORA2 Streptococcus mutans NMT4863, a genome-scale metabolic model of Streptococcus mutans NMT4863, version 2.01: 5 reactions and 2 genes.

- CMP-N-acetyl-beta-neuraminate(2-) + ganglioside GM1 <=> CMP + GD1b + H+ in the cytosol. GD1b synthase, encoded by SMU57_RS01500.
- N-Acetyl-D-galactosaminyl-1,4-beta-N-acetylneuraminyl-2,3-alpha-D- galactosyl-1,4-beta-D-glucosylceramide + CMP-N-acetyl-beta-neuraminate(2-) <=> CMP + GD2 + H+ in the cytosol. GD2 synthase, encoded by SMU57_RS01500.
- CMP-N-acetyl-beta-neuraminate(2-) + GT1a <=> CMP + GQ1 + H+ in the cytosol. GQ1 synthase, encoded by SMU57_RS01500.
- CMP-N-acetyl-beta-neuraminate(2-) + N-acetylneuraminosyl-D-galactosyl-N-acetyl-D-galactosaminyl-(N-acetylneuraminosyl)-D-galactosyl-D-glucosylceramide dianion <=> CMP + GT1b + H+ in the cytosol. GT1b synthase, encoded by SMU57_RS01500.
- GT1b + H2O => N-acetylneuraminate + GD1b in the cytosol. Sialidase, Cytosol (Neu2), encoded by SMU57_RS05780. MetaNetX MNXR85310.

Genes: SMU57_RS01500, SMU57_RS05780

Subsystem: O-glycan degradation